Aminoacyl-tRNA biosynthesis - Yersinia pseudotuberculosis 1
KEGG pathway ypc00970
Organism: Yersinia pseudotuberculosis 1 (Prokaryotes > Bacteria > Enterobacteria > Yersinia)
Derived from the reference map by orthology, which does not show that the pathway is active here.
Class: Genetic Information Processing > Translation

Reactions
* L-Tyrosine => L-Tyrosyl-tRNA(Tyr). ATP + L-Tyrosine + tRNA(Tyr) <=> AMP + Diphosphate + L-Tyrosyl-tRNA(Tyr) (R02918, EC 6.1.1.1). Catalysed by tyrosyl-tRNA synthetase: tyrS (BZ23_1852).
* L-Alanine => L-Alanyl-tRNA. ATP + L-Alanine + tRNA(Ala) <=> AMP + Diphosphate + L-Alanyl-tRNA (R03038, EC 6.1.1.7). Catalysed by alanyl-tRNA synthetase: alaS (BZ23_303).
* L-Arginine => L-Arginyl-tRNA(Arg). ATP + L-Arginine + tRNA(Arg) <=> AMP + Diphosphate + L-Arginyl-tRNA(Arg) (R03646, EC 6.1.1.19). Catalysed by arginyl-tRNA synthetase: argS (BZ23_1590).
* L-Asparagine => L-Asparaginyl-tRNA(Asn). ATP + L-Asparagine + tRNA(Asn) <=> AMP + Diphosphate + L-Asparaginyl-tRNA(Asn) (R03648, EC 6.1.1.22). Catalysed by asparaginyl-tRNA synthetase: asnS (BZ23_1049).
* L-Cysteine => L-Cysteinyl-tRNA(Cys). ATP + L-Cysteine + tRNA(Cys) <=> AMP + Diphosphate + L-Cysteinyl-tRNA(Cys) (R03650, EC 6.1.1.16). Catalysed by cysteinyl-tRNA synthetase: cysS (BZ23_558).
* L-Glutamine => Glutaminyl-tRNA. ATP + L-Glutamine + tRNA(Gln) <=> AMP + Diphosphate + Glutaminyl-tRNA (R03652, EC 6.1.1.18). Catalysed by glutaminyl-tRNA synthetase: glnS (BZ23_655).
* Glycine => Glycyl-tRNA(Gly). ATP + Glycine + tRNA(Gly) <=> AMP + Diphosphate + Glycyl-tRNA(Gly) (R03654, EC 6.1.1.14). Catalysed by glycyl-tRNA synthetase alpha chain: glyQ (BZ23_3555); glycyl-tRNA synthetase beta chain: glyS (BZ23_3554).
* L-Histidine => L-Histidyl-tRNA(His). ATP + L-Histidine + tRNA(His) <=> AMP + Diphosphate + L-Histidyl-tRNA(His) (R03655, EC 6.1.1.21). Catalysed by histidyl-tRNA synthetase: hisS (BZ23_2426).
* L-Isoleucine => L-Isoleucyl-tRNA(Ile). ATP + L-Isoleucine + tRNA(Ile) <=> AMP + Diphosphate + L-Isoleucyl-tRNA(Ile) (R03656, EC 6.1.1.5). Catalysed by isoleucyl-tRNA synthetase: ileS (BZ23_95).
* L-Leucine => L-Leucyl-tRNA. ATP + L-Leucine + tRNA(Leu) <=> AMP + Diphosphate + L-Leucyl-tRNA (R03657, EC 6.1.1.4). Catalysed by leucyl-tRNA synthetase: leuS (BZ23_631).
* L-Lysine => L-Lysyl-tRNA. ATP + L-Lysine + tRNA(Lys) <=> AMP + Diphosphate + L-Lysyl-tRNA (R03658, EC 6.1.1.6). Catalysed by lysyl-tRNA synthetase, class II: lysS (BZ23_2728).
* L-Methionine => L-Methionyl-tRNA. ATP + L-Methionine + tRNA(Met) <=> AMP + Diphosphate + L-Methionyl-tRNA (R03659, EC 6.1.1.10). Catalysed by methionyl-tRNA synthetase: metG (BZ23_1151).
* L-Methionyl-tRNA + 10-Formyltetrahydrofolate <=> Tetrahydrofolate + N-Formylmethionyl-tRNA (R03940, EC 2.1.2.9). Catalysed by methionyl-tRNA formyltransferase: fmt (BZ23_3285).
* L-Phenylalanine => L-Phenylalanyl-tRNA(Phe). ATP + L-Phenylalanine + tRNA(Phe) <=> AMP + Diphosphate + L-Phenylalanyl-tRNA(Phe) (R03660, EC 6.1.1.20). Catalysed by phenylalanyl-tRNA synthetase alpha chain: pheS (BZ23_1911); phenylalanyl-tRNA synthetase beta chain: pheT (BZ23_1910).
* L-Proline => L-Prolyl-tRNA(Pro). ATP + L-Proline + tRNA(Pro) <=> AMP + Diphosphate + L-Prolyl-tRNA(Pro) (R03661, EC 6.1.1.15). Catalysed by prolyl-tRNA synthetase: proS (BZ23_2571).
* L-Serine => L-Seryl-tRNA(Ser). ATP + L-Serine + tRNA(Ser) <=> AMP + Diphosphate + L-Seryl-tRNA(Ser) (R03662, EC 6.1.1.11). Catalysed by seryl-tRNA synthetase: serS (BZ23_1015).
* L-Threonine => L-Threonyl-tRNA(Thr). ATP + L-Threonine + tRNA(Thr) <=> AMP + Diphosphate + L-Threonyl-tRNA(Thr) (R03663, EC 6.1.1.3). Catalysed by threonyl-tRNA synthetase: thrS (BZ23_1915).
* L-Tryptophan => L-Tryptophanyl-tRNA(Trp). ATP + L-Tryptophan + tRNA(Trp) <=> AMP + Diphosphate + L-Tryptophanyl-tRNA(Trp) (R03664, EC 6.1.1.2). Catalysed by tryptophanyl-tRNA synthetase: trpS (BZ23_3364).
* L-Valine => L-Valyl-tRNA(Val). ATP + L-Valine + tRNA(Val) <=> AMP + Diphosphate + L-Valyl-tRNA(Val) (R03665, EC 6.1.1.9). Catalysed by valyl-tRNA synthetase: valS (BZ23_7).
* L-Aspartate => L-Aspartyl-tRNA(Asp). tRNA(Asp) + L-Aspartate + ATP <=> L-Aspartyl-tRNA(Asp) + Diphosphate + AMP (R05577, EC 6.1.1.12). Catalysed by aspartyl-tRNA synthetase: aspS (BZ23_1597).
* L-Glutamate => L-Glutamyl-tRNA(Glu). tRNA(Glu) + L-Glutamate + ATP <=> L-Glutamyl-tRNA(Glu) + Diphosphate + AMP (R05578, EC 6.1.1.17). Catalysed by glutamyl-tRNA synthetase: gltX (BZ23_2293).
* L-Serine => L-Seryl-tRNA(Sec). ATP + L-Serine + tRNA(Sec) <=> AMP + Diphosphate + L-Seryl-tRNA(Sec) (R08218, EC 6.1.1.11). Catalysed by seryl-tRNA synthetase: serS.
* L-Seryl-tRNA(Sec) => L-Selenocysteinyl-tRNA(Sec). L-Seryl-tRNA(Sec) + Selenophosphoric acid <=> L-Selenocysteinyl-tRNA(Sec) + Orthophosphate (R08219, EC 2.9.1.1). Catalysed by L-seryl-tRNA(Ser) seleniumtransferase: selA (BZ23_3536).

Other genes on the map
* BZ23_2294: tRNA-Ala [K14218]
* BZ23_2296: tRNA-Ala [K14218]
* BZ23_3274: tRNA-Ala [K14218]
* BZ23_368: tRNA-Ala [K14218]
* BZ23_3903: tRNA-Ala [K14218]
* BZ23_2231: tRNA-Arg [K14219]
* BZ23_306: tRNA-Arg [K14219]
* BZ23_307: tRNA-Arg [K14219]
* BZ23_308: tRNA-OTHER [K14219]
* BZ23_3804: tRNA-Arg [K14219]
* BZ23_561: tRNA-Arg [K14219]
* BZ23_1225: tRNA-Asn [K14220]
* BZ23_1236: tRNA-Asn [K14220]
* BZ23_1470: tRNA-Asn [K14220]
* BZ23_2550: tRNA-Asp [K14221]
* BZ23_2559: tRNA-Asp [K14221]
* BZ23_3750: tRNA-Asp [K14221]
* BZ23_1375: tRNA-Cys [K14222]
* BZ23_643: tRNA-Gln [K14223]
* BZ23_645: tRNA-Gln [K14223]
* BZ23_646: tRNA-Gln [K14223]
* BZ23_2563: tRNA-Glu [K14224]
* BZ23_3625: tRNA-Glu [K14224]
* BZ23_3747: tRNA-Glu [K14224]
* BZ23_3942: tRNA-Glu [K14224]
* BZ23_1374: tRNA-Gly [K14225]
* BZ23_2727: tRNA-Gly [K14225]
* BZ23_3912: tRNA-Gly [K14225]
* BZ23_4060: tRNA-Gly [K14225]
* BZ23_4061: tRNA-Gly [K14225]
* BZ23_4063: tRNA-Gly [K14225]
* BZ23_3805: tRNA-His [K14226]
* BZ23_3275: tRNA-Ile [K14227]
* BZ23_367: tRNA-Ile [K14227]
* BZ23_3902: tRNA-Ile [K14227]
* BZ23_12: tRNA-Leu [K14228]
* BZ23_1376: tRNA-Leu [K14228]
* BZ23_3806: tRNA-Leu [K14228]
* BZ23_4122: tRNA-Leu [K14228]
* BZ23_44: tRNA-Leu [K14228]
* BZ23_45: tRNA-Leu [K14228]
* BZ23_46: tRNA-Leu [K14228]
* BZ23_647: tRNA-Leu [K14228]
* BZ23_1366: tRNA-Lys [K14229]
* BZ23_2289: tRNA-Lys [K14229]
* BZ23_748: tRNA-Lys [K14229]
* BZ23_749: tRNA-Lys [K14229]
* BZ23_750: tRNA-Lys [K14229]
* BZ23_751: tRNA-Lys [K14229]
* BZ23_752: tRNA-Lys [K14229]
* BZ23_2616: tRNA-Met [K14230]
* BZ23_2617: tRNA-Met [K14230]
* BZ23_2618: tRNA-Met [K14230]
* BZ23_2991: tRNA-Met [K14230]
* BZ23_4123: tRNA-Met [K14230]
* BZ23_644: tRNA-Met [K14230]
* BZ23_648: tRNA-Met [K14230]
* BZ23_2798: tRNA-Phe [K14231]
* BZ23_4034: tRNA-Phe [K14231]
* BZ23_3477: tRNA-Pro [K14232]
* BZ23_3807: tRNA-Pro [K14232]
* BZ23_901: tRNA-Pro [K14232]
* BZ23_1080: tRNA-Ser [K14233]
* BZ23_1571: tRNA-Ser [K14233]
* BZ23_1579: tRNA-Ser [K14233]
* BZ23_305: tRNA-Ser [K14233]
* BZ23_863: tRNA-Ser [K14233]
* BZ23_3270: tRNA-Thr [K14234]
* BZ23_3910: tRNA-Thr [K14234]
* BZ23_3913: tRNA-Thr [K14234]
* BZ23_864: tRNA-Thr [K14234]
* BZ23_3751: tRNA-Trp [K14235]
* BZ23_1659: tRNA-Tyr [K14236]
* BZ23_1661: tRNA-Tyr [K14236]
* BZ23_3911: tRNA-Tyr [K14236]
* BZ23_1877: tRNA-Val [K14237]
* BZ23_1878: tRNA-Val [K14237]
* BZ23_1879: tRNA-Val [K14237]
* BZ23_2290: tRNA-Val [K14237]
* BZ23_2291: tRNA-Val [K14237]
* BZ23_2292: tRNA-Val [K14237]
* BZ23_3517: tRNA-Sec [K14238]
